Phenylalanine, tyrosine and tryptophan biosynthesis in Homo sapiens
Subsystem of blankName (saracardoso/Metabolic_Models), a genome-scale metabolic model of Homo sapiens. It holds 106 reactions and 109 genes.

- O2 + phenylalanine + tetrahydrobiopterin → dihydrobiopterin + H2O + tyrosine in the cytosol. MAR03940 (EC 1.14.16.1), encoded by PAH. PMID 3298976, 4074362. Closed in the default model.
- O2 + tetrahydrobiopterin + tyrosine → dihydrobiopterin + H2O + L-dopa in the cytosol. MAR06728 (EC 1.14.16.2), encoded by TH. Closed in the default model.
- L-dopa + SAM → 3-O-methyldopa + H+ + SAH in the cytosol. MAR06730 (EC 2.1.1.6), encoded by COMT or LRRC51 or TOMT. PMID 12075857. Closed in the default model.
- H+ + L-dopa → CO2 + dopamine in the cytosol. MAR06731 (EC 4.1.1.28), encoded by DDC.
- H2O + salsolinol ⇌ acetaldehyde + dopamine in the cytosol. MAR06734, no gene assigned. PMID 8891913, 10556560, 8891913, 10556560, 8891913, 10556560.
- 3-methoxytyramine + acetaldehyde → H2O + N-methylsalsolinol in the cytosol. MAR06765, no gene assigned. PMID 8891913, 10556560, 8891913, 8891913, 10556560, 10556560. Closed in the default model.
- ascorbate + dopamine + O2 → dehydroascorbic acid + H2O + noradrenaline in the cytosol. MAR06741 (EC 1.14.17.1), encoded by DBH. Closed in the default model.
- 4,6,7-trihydroxy-1,2,3,4-tetrahydroisoquinoline + H2O ⇌ formaldehyde + noradrenaline in the cytosol. MAR06742, no gene assigned. PMID 8891913.
- noradrenaline + SAM → adrenaline + H+ + SAH in the cytosol. MAR06743 (EC 2.1.1.28), encoded by PNMT.
- adrenaline + H2O + O2 → 3,4-dihydroxymandelaldehyde + H2O2 + methylamine in the cytosol. MAR06745 (EC 1.4.3.4), encoded by MAOB or MAOA. Closed in the default model.
- 3,4-dihydroxymandelaldehyde + H2O + NAD+ → 3,4-dihydroxymandelate + 2 H+ + NADH in the cytosol. MAR06753 (EC 1.2.1.5), encoded by ALDH3B1 or ALDH3A1 or ALDH3B2 or ALDH1A3. PMID 10424772, 11958479, 3466164.
- 3,4-dihydroxymandelate + SAM → H+ + SAH + vanillylmandelate in the cytosol. MAR06755 (EC 2.1.1.6), encoded by COMT or LRRC51 or TOMT. Closed in the default model.
- 3,4-dihydroxymandelaldehyde + H2O + NADP+ → 3,4-dihydroxymandelate + 2 H+ + NADPH in the cytosol. MAR06754 (EC 1.2.1.5), encoded by ALDH3B1 or ALDH3A1 or ALDH3B2 or ALDH1A3. PMID 11790142, 12604221. Closed in the default model.
- 3,4-dihydroxymandelaldehyde + H+ + NADH ⇌ 3,4-dihydroxyphenylethyleneglycol + NAD+ in the cytosol. MAR06756 (EC 1.1.1.1), encoded by ADHFE1 or ADH6 or ADH1A or ADH7 or ADH1B or ADH5 or ADH4 or ADH1C.
- adrenaline + SAM → H+ + L-metanephrine + SAH in the cytosol. MAR06746 (EC 2.1.1.6), encoded by COMT or LRRC51 or TOMT.
- H2O + L-metanephrine + O2 → 3-methoxy-4-hydroxyphenylglycolaldehyde + H2O2 + methylamine in the cytosol. MAR06747 (EC 1.4.3.4), encoded by MAOB or MAOA.
- 3-methoxy-4-hydroxyphenylglycolaldehyde + H2O + NAD+ → 2 H+ + NADH + vanillylmandelate in the cytosol. MAR06748 (EC 1.2.1.5), encoded by ALDH3B1 or ALDH3A1 or ALDH3B2 or ALDH1A3. PMID 17379813, 18621017. Closed in the default model.
- 3-methoxy-4-hydroxyphenylglycolaldehyde + H2O + NADP+ → 2 H+ + NADPH + vanillylmandelate in the cytosol. MAR06749 (EC 1.2.1.5), encoded by ALDH3B1 or ALDH3A1 or ALDH3B2 or ALDH1A3. PMID 17379813, 18621017.
- noradrenaline + SAM → H+ + normetanephrine + SAH in the cytosol. MAR06750 (EC 2.1.1.6), encoded by COMT or LRRC51 or TOMT.
- H2O + normetanephrine + O2 → 3-methoxy-4-hydroxyphenylglycolaldehyde + H+ + H2O2 + NH3 in the cytosol. MAR06751 (EC 1.4.3.4), encoded by MAOB or MAOA. Closed in the default model.
- H2O + noradrenaline + O2 → 3,4-dihydroxymandelaldehyde + H+ + H2O2 + NH3 in the cytosol. MAR06752 (EC 1.4.3.4), encoded by MAOB or MAOA.
- dopamine + H2O + O2 → 3,4-dihydroxyphenylacetaldehyde + H+ + H2O2 + NH3 in the cytosol. MAR06758 (EC 1.4.3.4, 1.4.3.6, 1.4.3.21, 1.4.3.22), encoded by AOC1 or MAOB or AOC3 or AOC2 or MAOA.
- 3,4-dihydroxyphenylacetaldehyde + H2O + NAD+ → 3,4-dihydroxyphenylacetate + 2 H+ + NADH in the cytosol. MAR06760 (EC 1.2.1.5), encoded by ALDH3B1 or ALDH3A1 or ALDH3B2 or ALDH1A3.
- 3,4-dihydroxyphenylacetate + SAM → H+ + homovanillate + SAH in the cytosol. MAR06762 (EC 2.1.1.6), encoded by COMT or LRRC51 or TOMT.
- 3,4-dihydroxyphenylacetaldehyde + H2O + NADP+ → 3,4-dihydroxyphenylacetate + 2 H+ + NADPH in the cytosol. MAR06761 (EC 1.2.1.5), encoded by ALDH3B1 or ALDH3A1 or ALDH3B2 or ALDH1A3. Closed in the default model.
- dopamine + SAM → 3-methoxytyramine + H+ + SAH in the cytosol. MAR06763 (EC 2.1.1.6), encoded by COMT or LRRC51 or TOMT.
- 3-methoxytyramine + H2O + O2 → 3-methoxy-4-hydroxyphenylacetaldehyde + H+ + H2O2 + NH3 in the cytosol. MAR06764 (EC 1.4.3.4), encoded by MAOB or MAOA. Closed in the default model.
- 3-methoxy-4-hydroxyphenylacetaldehyde + H2O + NAD+ → 2 H+ + homovanillate + NADH in the cytosol. MAR06766 (EC 1.2.1.5), encoded by ALDH3B1 or ALDH3A1 or ALDH3B2 or ALDH1A3. PMID 17379813, 18621017. Closed in the default model.
- 3-methoxy-4-hydroxyphenylacetaldehyde + H2O + NADP+ → 2 H+ + homovanillate + NADPH in the cytosol. MAR06767 (EC 1.2.1.5), encoded by ALDH3B1 or ALDH3A1 or ALDH3B2 or ALDH1A3. PMID 1898068. Closed in the default model.
- dopamine + H2O2 → dopamine-O-quinone + 2 H2O in the cytosol. MAR06808 (EC 1.11.1.7), encoded by PRDX6 or EPX or PXDN or PXDNL or LPO. PMID 9164836. Closed in the default model.
- dopamine-O-quinone + H2O2 → dopaminochrome + H+ + 2 H2O in the cytosol. MAR06813 (EC 1.11.1.7, 1.11.1.8, 1.11.2.2), encoded by MPO or TPO or PRDX6 or EPX or LPO. Closed in the default model.
- dopaminochrome + H+ + NADPH → leukoaminochrome + NADP+ in the cytosol. MAR06817 (EC 1.6.5.5), encoded by CRYZ. PMID 9164836. Closed in the default model.
- 2 H+ + O2 + tyrosine → H2O + L-dopa in the cytosol. MAR06729 (EC 1.14.18.1), encoded by TYR. Closed in the default model.
- AKG + tyrosine → 4-hydroxyphenylpyruvate + glutamate in the cytosol. MAR06768 (EC 2.6.1.1, 2.6.1.5, 2.6.1.57), encoded by GOT1 or GOT2 or TAT. PMID 15865, 3207426, 4396841, 7719646, 7999802.
- 4-hydroxyphenylpyruvate + O2 → CO2 + homogentisate in the cytosol. MAR06772 (EC 1.13.11.27), encoded by HPD. PMID 2014797, 3037254, 4627454. Closed in the default model.
- homogentisate + O2 → 4-maleylacetoacetate + H+ in the cytosol. MAR06774 (EC 1.13.11.5), encoded by HGD. PMID 7705358, 9244427.
- 4-maleylacetoacetate → fumarylacetoacetate in the cytosol. MAR06776 (EC 5.2.1.2), encoded by GSTZ1.
- fumarylacetoacetate + H2O → acetoacetate + fumarate + H+ in the cytosol. MAR06778 (EC 3.7.1.2), encoded by FAH. PMID 8364576.
- 4-hydroxyphenylpyruvate + H+ + NADH → 4-hydroxyphenyllactate + NAD+ in the cytosol. MAR06782 (EC 1.1.1.222, 1.1.1.237), no gene assigned.
- 4-hydroxyphenyllactate → 4-coumarate + H2O in the cytosol. MAR06783, no gene assigned. Closed in the default model.
- 4-coumarate + ATP + CoA → 4-coumaroyl-CoA + AMP + PPi in the cytosol. MAR06784 (EC 6.2.1.12), no gene assigned. Closed in the default model.
- 4-coumaroyl-CoA + CoA + H2O + NAD+ → 4-hydroxybenzoyl-CoA + acetyl-CoA + H+ + NADH in the cytosol. MAR06785, no gene assigned. Closed in the default model.
- 4-hydroxybenzoyl-CoA + H2O → 4-hydroxybenzoate + CoA + H+ in the cytosol. MAR06786 (EC 3.1.2.23), no gene assigned. Closed in the default model.
- 4-hydroxy-2-quinolinecarboxylic acid + glutamate + H2O ⇌ AKG + kynurenine in the cytosol. MAR04222 (EC 2.6.1.7), encoded by AADAT or KYAT3 or KYAT1. PMID 10756023, 10756023.
- 3-hydroxy-L-kynurenine + AKG → 4-(2-amino-3-hydroxyphenyl)-2,4-dioxobutanoate + glutamate in the cytosol. MAR04244 (EC 2.6.1.7), encoded by AADAT or KYAT3 or KYAT1. PMID 1017797. Closed in the default model.
- 4-(2-amino-3-hydroxyphenyl)-2,4-dioxobutanoate → H2O + xanthurenate in the cytosol. MAR04245, no gene assigned. PMID 18124509, 6027578. Closed in the default model.
- 3-hydroxy-L-kynurenine + AKG ⇌ glutamate + H2O + xanthurenate in the cytosol. MAR04246 (EC 2.6.1.7), encoded by AADAT or KYAT3 or KYAT1. PMID 10559215, 8908429.
- AKG + phenylalanine ⇌ glutamate + phenylpyruvate in the cytosol. MAR06725 (EC 2.6.1.1, 2.6.1.5, 2.6.1.57), encoded by GOT1 or GOT2 or TAT.
- O2 + phenylpyruvate → 2-hydroxyphenylacetate + CO2 in the cytosol. MAR06726 (EC 1.13.11.27), encoded by HPD.
- H2O + kynurenine → alanine + anthranilate + H+ in the cytosol. MAR04224 (EC 3.7.1.3), encoded by KYNU. PMID 12850267, 2243296, 2732805, 377059, 501446, 6027578, 6466295. Closed in the default model.
- 2 H+ + kynurenine + UDP-glucuronate → 3-hydroxykynurenine-O-beta-D-glucoside + UDP in the cytosol. MAR06720, no gene assigned.
- 3-hydroxykynurenine-O-beta-D-glucoside + NADH → 4-(2-amino-3-hydroxyphenyl)-4-oxobutanoic acid-O-glucoside + NAD+ + NH3 in the cytosol. MAR06721 (EC 3.5.4.-), no gene assigned. PMID 10409626.
- H2O + O2 + tyrosine → 4-hydroxyphenylpyruvate + H+ + H2O2 + NH3 in the cytosol. MAR06770 (EC 1.4.3.2), encoded by IL4I1. PMID 15865, 3207426, 4396841, 7719646, 7999802. Closed in the default model.
- H+ + tyrosine → CO2 + tyramine in the cytosol. MAR06787 (EC 4.1.1.28), encoded by DDC.
- H2O + O2 + tyramine → 4-hydroxyphenylacetaldehyde + H+ + H2O2 + NH3 in the cytosol. MAR06789 (EC 1.4.3.4, 1.4.3.21), encoded by AOC1 or MAOB or AOC3 or AOC2 or MAOA.
- 4-hydroxyphenylacetaldehyde + H2O + NAD+ → 4-hydroxyphenylacetate + 2 H+ + NADH in the cytosol. MAR06790 (EC 1.2.1.5), encoded by ALDH3B1 or ALDH3A1 or ALDH3B2 or ALDH1A3.
- 4-hydroxyphenylacetaldehyde + H2O + NADP+ → 4-hydroxyphenylacetate + 2 H+ + NADPH in the cytosol. MAR06791 (EC 1.2.1.5), encoded by ALDH3B1 or ALDH3A1 or ALDH3B2 or ALDH1A3. Closed in the default model.
- O2 + tyrosine → H2O + L-dopaquinone in the cytosol. MAR06874 (EC 1.14.18.1), encoded by TYR. Closed in the default model.
- 2-carboxy-2,3-dihydro-5,6-dihydroxyindole + L-dopaquinone → L-dopa + L-dopachrome in the cytosol. MAR06876, no gene assigned. PMID 11744399. Closed in the default model.
- L-dopachrome → 5,6-dihydroxyindole-2-carboxylate in the cytosol. MAR06888 (EC 5.3.3.12), encoded by DCT. Closed in the default model.
- O2 + tryptophan → L-formylkynurenine in the cytosol. MAR04214 (EC 1.13.11.11, 1.13.11.52), encoded by IDO1 or TDO2 or IDO2. PMID 10564724, 446865, 7514170.
- H2O + L-formylkynurenine → formate + H+ + kynurenine in the cytosol. MAR04216 (EC 3.5.1.49, 3.5.1.9), encoded by AFMID.
- H2O + L-formylkynurenine → alanine + formylanthranilate + H+ in the cytosol. MAR04218 (EC 3.7.1.3), encoded by KYNU. PMID 11354681, 162555, 17334708, 1772066.
- formylanthranilate + H2O → anthranilate + formate + H+ in the cytosol. MAR04219 (EC 3.5.1.9), encoded by AFMID. PMID 4140137, 4190298.
- 3-hydroxy-L-kynurenine + H2O + NADP+ → H+ + kynurenine + NADPH + O2 in the cytosol. MAR04220 (EC 1.14.13.9), encoded by KMO. Closed in the default model.
- 3-hydroxy-L-kynurenine + H2O → 3-hydroxyanthranilate + alanine in the cytosol. MAR04225 (EC 3.7.1.3), encoded by KYNU.
- 2-amino-3-carboxymuconate semialdehyde + H+ → 2-aminomuconate semialdehyde + CO2 in the cytosol. MAR04231 (EC 4.1.1.45), encoded by ACMSD. PMID 12140278.
- 2-aminomuconate semialdehyde ⇌ H+ + H2O + picolinic acid in the cytosol. MAR04232, no gene assigned. PMID 9291104.
- 2-aminomuconate semialdehyde + H2O + NAD+ → 2-aminomuconate + 2 H+ + NADH in the cytosol. MAR04233 (EC 1.2.1.32), no gene assigned. Closed in the default model.
- 2-aminomuconate + H2O + NADPH → 2-oxoadipate + NADP+ + NH3 in the cytosol. MAR04235 (EC 1.5.1.-), no gene assigned. Closed in the default model.
- glutaryl-CoA + H+ + ubiquinone → CO2 + crotonyl-CoA + ubiquinol in the mitochondria. MAR04242 (EC 1.3.8.6), encoded by GCDH. PMID 3081514. Closed in the default model.
- FAD + glutaryl-CoA + H+ → CO2 + crotonyl-CoA + FADH2 in the mitochondria. MAR04243 (EC 1.3.8.6), encoded by GCDH. Closed in the default model.
- H+ + tryptophan → CO2 + tryptamine in the cytosol. MAR06707 (EC 4.1.1.28), encoded by DDC.
- H2O + O2 + tryptamine → H+ + H2O2 + indole-3-acetaldehyde + NH3 in the cytosol. MAR06713 (EC 1.4.3.4, 1.4.3.22), encoded by AOC1 or MAOB or MAOA.
- H2O + indole-3-acetaldehyde + NAD+ → 2 H+ + indoleacetate + NADH in the cytosol. MAR06714 (EC 1.2.1.3), encoded by ALDH3A2 or ALDH2 or ALDH1B1 or ALDH9A1 or ALDH7A1.
- 5-hydroxy-L-tryptophan + O2 → 5-hydroxy-N-formylkynurenine in the cytosol. MAR06716 (EC 1.13.11.52), encoded by IDO1 or IDO2.
- 5-hydroxy-N-formylkynurenine + H2O → 5-hydroxykynurenine + formate + H+ in the cytosol. MAR06717 (EC 3.5.1.9), encoded by AFMID.
- 5-hydroxykynurenine + H+ → 5-hydroxykynurenamine + CO2 in the cytosol. MAR06718 (EC 4.1.1.28), encoded by DDC.
- 5-hydroxykynurenamine + O2 → 4,6-dihydroxyquinoline + H+ + H2O2 + NH3 in the cytosol. MAR06719 (EC 1.4.3.4), encoded by MAOB or MAOA.
- salsolinol + SAM → H+ + N-methylsalsolinol + SAH in the cytosol. MAR06736 (EC 2.1.1.6), encoded by COMT or LRRC51 or TOMT. PMID 10556560, 8891913, 10556560, 8891913, 10556560, 8891913, 10556560, 8891913. Closed in the default model.
- H2O + salsolinol-1-carboxylate → dopamine + pyruvate in the cytosol. MAR06738, no gene assigned. PMID 10556560, 10556560, 8891914, 8891914, 8891914, 10556560. Closed in the default model.
- salsolinol-1-carboxylate → 1,2-dehydrosalsolinol + CO2 + 2 H+ in the cytosol. MAR06740 (EC 4.1.1.28), encoded by DDC. PMID 10556560, 8891913, 10556560, 8891913, 10556560, 8891913, 10556560, 8891913. Closed in the default model.
- 6,7-dihydroxy-1,2,3,4-tetrahydroisoquinoline + H2O → dopamine + formaldehyde in the cytosol. MAR06807, no gene assigned. PMID 8891913. Closed in the default model.
- 5-S-glutathionyl-dopamine → dopamine-O-quinone + GSH in the cytosol. MAR06811 (EC 2.5.1.18), encoded by MGST1 or GSTO2 or GSTP1 or MGST2 or GSTT2 or GSTZ1 or GSTT2B or GSTM1 or GSTM5 or GSTM3 or MGST3 or GSTO1 or HPGDS or GSTM4 or GSTA4 or GSTA3 or GSTA5 or GSTK1 or GSTM2 or GSTA1 or GSTA2. PMID 9164836, 10903891. Closed in the default model.
- 3,5-diiodo-L-thyronine + NADPH ⇌ 3-monoiodo-L-thyronine + iodide + NADP+ in the endoplasmic reticulum. MAR06849 (EC 1.97.1.10), encoded by DIO2 or DIO1.
- 3,5-diiodo-L-thyronine + iodide + NADP+ ⇌ NADPH + triiodothyronine in the endoplasmic reticulum. MAR06841 (EC 1.97.1.10), encoded by DIO2 or DIO1.
- 2-carboxy-2,3-dihydro-5,6-dihydroxyindole + H+ → L-dopaquinone in the cytosol. MAR06875, no gene assigned. PMID 11744399. Closed in the default model.
- 5-S-cysteinyldopa → cysteine + L-dopaquinone in the cytosol. MAR06877, no gene assigned. PMID 8931873, 8819121, 8819121, 8931873, 8819121, 8931873. Closed in the default model.
- 5-S-glutathionyl-L-dopa → GSH + L-dopaquinone in the cytosol. MAR06883 (EC 2.5.1.18), encoded by MGST1 or GSTO2 or GSTP1 or MGST2 or GSTT2 or GSTZ1 or GSTT2B or GSTM1 or GSTM5 or GSTM3 or MGST3 or GSTO1 or HPGDS or GSTM4 or GSTA4 or GSTA3 or GSTA5 or GSTK1 or GSTM2 or GSTA1 or GSTA2. PMID 10903891, 10903891, 10903891, 10903891. Closed in the default model.
- O2 + phenylalanine → 2-phenylacetamide + CO2 + H2O in the cytosol. MAR07628 (EC 1.11.1.7), encoded by PRDX6 or EPX or PXDN or PXDNL or LPO.
- 2-phenylacetamide + H2O → H+ + NH3 + phenylacetate in the cytosol. MAR07756 (EC 3.5.1.4), encoded by FAAH2.
- ATP + CoA + phenylacetate → AMP + phenylacetyl-CoA + PPi in the cytosol. MAR08794, no gene assigned.
- glutamine + phenylacetyl-CoA → CoA + phenylacetylglutamine in the cytosol. MAR08795, no gene assigned.
- glycine + phenylacetyl-CoA → CoA + H+ + phenylacetylglycine in the cytosol. MAR08796 (EC 2.3.1.13), encoded by GLYAT. Closed in the default model.
- O2 + phenylalanine + tetrahydrobiopterin → 4alpha-hydroxytetrahydrobiopterin + tyrosine in the cytosol. MAR08539 (EC 1.14.16.1), encoded by PAH. Closed in the default model.
- 3,3-diiodo-L-thyronine + iodide + NADP+ → NADPH + triiodothyronine in the cytosol. MAR06826 (EC 1.97.1.10, 1.97.1.11), encoded by DIO3 or DIO2 or DIO1. Closed in the default model.
- iodide + NADP+ + triiodothyronine ⇌ NADPH + thyroxine in the cytosol. MAR06854 (EC 1.97.1.10), encoded by DIO2 or DIO1.
- 3,3-diiodo-L-thyronine + PAPS → 3,3-diiodo-L-thyronine-4-O-sulfate + H+ + PAP in the cytosol. MAR06829 (EC 2.8.2.-), encoded by NDST1 or UST or CHST10 or CHST8 or SULT4A1 or CHST5 or HS6ST1 or NDST4 or CHST4 or CHST7 or HS2ST1 or CHST9 or GAL3ST2 or NDST3 or NDST2 or HS6ST2 or SULT1B1 or CHST2 or GAL3ST3 or CHST6 or HS6ST3 or GAL3ST4 or SULT1C4 or SULT1C2. PMID 10199779, 9463486, 8767510, 11397879, 12039030. Closed in the default model.
- 3,3-diiodo-L-thyronine-4-O-sulfate + H2O → 3,3-diiodo-L-thyronine + H+ + sulfate in the cytosol. MAR06831 (EC 3.1.6.2), encoded by STS. PMID 8767510, 2765556, 7263841, 11861502, 3988241. Closed in the default model.
- 3,3-diiodo-L-thyronine + iodide + NADP+ → NADPH + reverse triiodthyronine in the cytosol. MAR06834 (EC 1.97.1.10), encoded by DIO2 or DIO1. Closed in the default model.
- PAPS + reverse triiodthyronine → 3,5,3-triiodothyronine-4-sulfate + H+ + PAP in the cytosol. MAR06838 (EC 2.8.2.-), encoded by SULT1B1 or SULT1C2. PMID 10199779, 9463486, 8767510, 11397879, 12039030. Closed in the default model.
- 3,5,3-triiodothyronine-4-sulfate + H2O → H+ + reverse triiodthyronine + sulfate in the cytosol. MAR06839 (EC 3.1.6.2), encoded by STS. PMID 3988241, 8767510, 2765556, 7263841, 11861502. Closed in the default model.
- 3,5-diiodo-L-thyronine + PAPS → 3,5-diiodo-L-thyronine-4-O-sulfate + H+ + PAP in the cytosol. MAR06844 (EC 2.8.2.-), encoded by SULT1B1 or SULT1C2. PMID 10199779, 9463486, 8767510, 11397879, 12039030. Closed in the default model.
- 3,5-diiodo-L-thyronine-4-O-sulfate + H2O → 3,5-diiodo-L-thyronine + H+ + sulfate in the cytosol. MAR06845 (EC 3.1.6.2), encoded by STS. PMID 3988241, 8767510, 2765556, 7263841, 11861502. Closed in the default model.
- 3-monoiodo-L-thyronine + PAPS → 3-monoiodo-L-thyronine-4-O-sulfate + H+ + PAP in the cytosol. MAR06850 (EC 2.8.2.-), encoded by SULT1B1 or SULT1C2. PMID 10199779, 9463486, 8767510, 11397879, 12039030. Closed in the default model.
- 3-monoiodo-L-thyronine-4-O-sulfate + H2O → 3-monoiodo-L-thyronine + H+ + sulfate in the cytosol. MAR06851 (EC 3.1.6.2), encoded by STS. PMID 3988241, 8767510, 2765556, 7263841, 11861502. Closed in the default model.